Pathway: Metabolic pathways - Massilia antarctica (part 9 of 9)
KEGG pathway manc01100
Organism: Massilia antarctica (Prokaryotes > Bacteria > Betaproteobacteria > Massilia)
Derived from the reference map by orthology, which does not show that the pathway is active here.

[Further reactions]
* L-Fuculose 1-phosphate <=> Glycerone phosphate. L-Fuculose 1-phosphate <=> Glycerone phosphate + (S)-Lactaldehyde (R02262, EC 4.1.2.17). Catalysed by L-fuculose-phosphate aldolase: IV454_17615.
* Nitroalkane <=> Nitrite. Ethylnitronate + Oxygen + Reduced FMN <=> Acetaldehyde + Nitrite + FMN + H2O (R00025, EC 1.13.12.16). Catalysed by nitronate monooxygenase: IV454_08075, IV454_08385, IV454_10865, IV454_17395.
* Peptide <=> L-Proline. Peptide + H2O <=> L-Proline + Peptide (R00135, EC 3.4.11.5). Catalysed by proline iminopeptidase: pip (IV454_08645).
* 4-Hydroxy-2-oxoglutarate <=> Glyoxylate. 4-Hydroxy-2-oxoglutarate <=> Pyruvate + Glyoxylate (R00470, EC 4.1.3.42). Catalysed by 2-dehydro-3-deoxyphosphogluconate aldolase / (4S)-4-hydroxy-2-oxoglutarate aldolase: eda.
* L-Asparagine <=> L-Aspartate. L-Asparagine + H2O <=> L-Aspartate + Ammonia (R00485, EC 3.5.1.1). Catalysed by L-asparaginase: IV454_06570; L-asparaginase / beta-aspartyl-peptidase: IV454_19555, IV454_20805.
* L-Asparagine <=> L-Aspartate. ATP + L-Aspartate + L-Glutamine + H2O <=> AMP + Diphosphate + L-Asparagine + L-Glutamate (R00578, EC 6.3.5.4). Catalysed by asparagine synthase (glutamine-hydrolysing): IV454_08975.
* ITP <=> IMP. ITP + H2O <=> IMP + Diphosphate (R00720, EC 3.6.1.66). Catalysed by XTP/dITP diphosphohydrolase: rdgB.
* ITP <=> IDP. ATP + IDP <=> ADP + ITP (R00722, EC 2.7.4.6). Catalysed by nucleoside-diphosphate kinase: ndk.
* Ethanol <=> Acetaldehyde. Ethanol + NADP+ <=> Acetaldehyde + NADPH + H+ (R00746, EC 1.1.1.2). Catalysed by alcohol dehydrogenase (NADP+): IV454_26710.
* Ethanol <=> Acetaldehyde. Ethanol + NAD+ <=> Acetaldehyde + NADH + H+ (R00754, EC 1.1.1.1). Catalysed by S-(hydroxymethyl)glutathione dehydrogenase / alcohol dehydrogenase: IV454_13350; alcohol / (R,R)-butanediol / aldehyde dehydrogenase: IV454_07100.
* ADP-ribose <=> D-Ribose 5-phosphate. ADP-ribose + H2O <=> AMP + D-Ribose 5-phosphate (R01054, EC 3.6.1.13, 3.6.1.-). Catalysed by ADP-ribose diphosphatase: IV454_30605.
* O-Acetyl-L-homoserine <=> L-Homocysteine. O-Acetyl-L-homoserine + Hydrogen sulfide <=> L-Homocysteine + Acetate (R01287, EC 2.5.1.49). Catalysed by O-acetylhomoserine (thiol)-lyase: IV454_22770, IV454_31995.
* 5-Methylcytosine <=> Thymine. 5-Methylcytosine + H2O <=> Thymine + Ammonia (R01411, EC 3.5.4.1). Catalysed by cytosine/creatinine deaminase: IV454_01925.
* 1,4-beta-D-Xylan <=> D-Xylose. D-Xylose + 1,4-beta-D-Xylan <=> 1,4-beta-D-Xylan + H2O (R01433, EC 3.2.1.37). Catalysed by xylan 1,4-beta-xylosidase: IV454_14495.
* D-Xylose <=> D-Xylonolactone. D-Xylose + NAD+ <=> D-Xylonolactone + NADH + H+ (R01429, EC 1.1.1.175). Catalysed by D-xylose 1-dehydrogenase: IV454_19195, IV454_21790, IV454_32235.
* D-Xylonolactone <=> D-Xylonate. D-Xylonolactone + H2O <=> D-Xylonate (R02427, EC 3.1.1.110). Catalysed by xylono-1,5-lactonase: IV454_19205.
* D-Xylonate <=> 2-Dehydro-3-deoxy-D-xylonate. D-Xylonate <=> 2-Dehydro-3-deoxy-D-xylonate + H2O (R02429, EC 4.2.1.82). Catalysed by xylonate dehydratase: IV454_19210.
* Cob(I)alamin <=> Cobamide coenzyme. ATP + Cob(I)alamin <=> Triphosphate + Cobamide coenzyme (R01492, EC 2.5.1.17). Catalysed by cob(I)alamin adenosyltransferase: IV454_13535; cob(I)alamin adenosyltransferase: cobO.
* Deoxycytidine <=> dCMP. dCMP + H2O <=> Deoxycytidine + Orthophosphate (R01664, EC 3.1.3.5, 3.1.3.89). Catalysed by 5'-nucleotidase: IV454_14175, IV454_22350; 5'/3'-nucleotidase: surE; 5'-nucleotidase: IV454_27525.
* Pyridoxal <=> Pyridoxine. Pyridoxine + NADP+ <=> Pyridoxal + NADPH + H+ (R01708, EC 1.1.1.65). Catalysed by pyridoxine 4-dehydrogenase: IV454_07790.
* Pyridoxal <=> Pyridoxamine. Pyridoxamine + H2O + Oxygen <=> Pyridoxal + Ammonia + Hydrogen peroxide (R01710, EC 1.4.3.5). Catalysed by pyridoxamine 5'-phosphate oxidase: pdxH.
* Pyridoxal <=> Pyridoxine. Pyridoxine + Oxygen <=> Pyridoxal + Hydrogen peroxide (R01711, EC 1.4.3.5). Catalysed by pyridoxamine 5'-phosphate oxidase: pdxH.
* (R)-S-Lactoylglutathione <=> (R)-Lactate. (R)-S-Lactoylglutathione + H2O <=> Glutathione + (R)-Lactate (R01736, EC 3.1.2.6). Catalysed by hydroxyacylglutathione hydrolase: gloB (IV454_22870).
* O-Acetyl-L-homoserine <=> L-Homoserine. Acetyl-CoA + L-Homoserine <=> CoA + O-Acetyl-L-homoserine (R01776, EC 2.3.1.31). Catalysed by homoserine O-acetyltransferase/O-succinyltransferase: IV454_12810.
* D-Glucosamine <=> D-Glucosamine 6-phosphate. ATP + D-Glucosamine <=> ADP + D-Glucosamine 6-phosphate (R01961, EC 2.7.1.8). Catalysed by glucosamine kinase: IV454_15960.
* O-Acetyl-L-homoserine <=> L-Homocysteine. O-Acetyl-L-homoserine + Thiosulfate + Thioredoxin + H+ <=> L-Homocysteine + Sulfite + Thioredoxin disulfide + Acetate (R02026). Catalysed by O-acetylhomoserine (thiol)-lyase: IV454_22770, IV454_31995.
* Imidazole-4-acetaldehyde <=> Imidazole-4-acetate. Imidazole-4-acetaldehyde + NAD+ + H2O <=> Imidazole-4-acetate + NADH + H+ (R04065, EC 1.2.1.3). Catalysed by aldehyde dehydrogenase (NAD+): IV454_14305.
* Nicotinamide-beta-riboside <=> Nicotinamide. Nicotinamide-beta-riboside + Orthophosphate <=> Nicotinamide + alpha-D-Ribose 1-phosphate (R02294, EC 2.4.2.1). Catalysed by purine-nucleoside phosphorylase: xapA.
* Nicotinamide-beta-riboside <=> Nicotinamide D-ribonucleotide. Nicotinamide D-ribonucleotide + H2O <=> Nicotinamide-beta-riboside + Orthophosphate (R02323, EC 3.1.3.5). Catalysed by 5'-nucleotidase: IV454_14175, IV454_22350; 5'/3'-nucleotidase: surE.
* Nicotinamide D-ribonucleotide <=> NAD+. NAD+ + H2O <=> AMP + Nicotinamide D-ribonucleotide (R00103, EC 3.6.1.22). Catalysed by NAD+ diphosphatase: nudC.
* Nicotinamide D-ribonucleotide <=> NAD+. ATP + Nicotinamide D-ribonucleotide <=> Diphosphate + NAD+ (R00137, EC 2.7.7.1, 2.7.7.18). Catalysed by nicotinate-nucleotide adenylyltransferase: IV454_02210; bifunctional NMN adenylyltransferase/nudix hydrolase: IV454_19665.
* Nicotinamide D-ribonucleotide <=> Nicotinate D-ribonucleotide. Nicotinamide D-ribonucleotide + H2O <=> Nicotinate D-ribonucleotide + Ammonia (R02322, EC 3.5.1.42). Catalysed by nicotinamide-nucleotide amidase: IV454_04145.
* 2,4-Diketo-3-deoxy-L-fuconate <=> (S)-Lactate. 2,4-Diketo-3-deoxy-L-fuconate + H2O <=> (S)-Lactate + Pyruvate (R10691, EC 3.7.1.26). Catalysed by 2,4-didehydro-3-deoxy-L-rhamnonate hydrolase: IV454_03805.
* Deoxycytidine <=> Deoxyuridine. Deoxycytidine + H2O <=> Deoxyuridine + Ammonia (R02485, EC 3.5.4.5). Catalysed by cytidine deaminase: IV454_14315.
* Deoxyuridine <=> dUMP. ATP + Deoxyuridine <=> ADP + dUMP (R02099, EC 2.7.1.21). Catalysed by thymidine kinase: IV454_21875.
* Deoxyuridine <=> dUMP. dUMP + H2O <=> Deoxyuridine + Orthophosphate (R02102, EC 3.1.3.5, 3.1.3.89). Catalysed by 5'-nucleotidase: IV454_14175, IV454_22350; 5'/3'-nucleotidase: surE; 5'-nucleotidase: IV454_27525.
* Deoxyuridine <=> Uracil. Deoxyuridine + Orthophosphate <=> Uracil + 2-Deoxy-D-ribose 1-phosphate (R02484, EC 2.4.2.4, 2.4.2.1). Catalysed by thymidine phosphorylase: deoA, IV454_19305; purine-nucleoside phosphorylase: xapA.
* (R)-S-Lactoylglutathione <=> Methylglyoxal. (R)-S-Lactoylglutathione <=> Glutathione + Methylglyoxal (R02530, EC 4.4.1.5). Catalysed by lactoylglutathione lyase: gloA (IV454_04730).
* beta-D-Fructose 6-phosphate <=> alpha-D-Glucose 6-phosphate. alpha-D-Glucose 6-phosphate <=> beta-D-Fructose 6-phosphate (R02740, EC 5.3.1.9). Catalysed by glucose-6-phosphate isomerase: pgi.
* 2-Deoxy-D-ribose 1-phosphate <=> 2-Deoxy-D-ribose 5-phosphate (R02749, EC 5.4.2.7). Catalysed by phosphopentomutase: IV454_14295.
* 2-Deoxy-D-ribose 5-phosphate <=> D-Glyceraldehyde 3-phosphate. 2-Deoxy-D-ribose 5-phosphate <=> D-Glyceraldehyde 3-phosphate + Acetaldehyde (R01066, EC 4.1.2.4). Catalysed by deoxyribose-phosphate aldolase: deoC (IV454_14300).
* 3-Oxoacyl-[acyl-carrier protein] <=> (3R)-3-Hydroxyacyl-[acyl-carrier protein]. (3R)-3-Hydroxyacyl-[acyl-carrier protein] + NADP+ <=> 3-Oxoacyl-[acyl-carrier protein] + NADPH + H+ (R02767, EC 1.1.1.100). Catalysed by 3-oxoacyl-[acyl-carrier protein] reductase: fabG, IV454_20110, IV454_20145, IV454_20175.
* (3R)-3-Hydroxyacyl-[acyl-carrier protein] <=> trans-2,3-Dehydroacyl-[acyl-carrier protein]. (3R)-3-Hydroxyacyl-[acyl-carrier protein] <=> trans-2,3-Dehydroacyl-[acyl-carrier protein] + H2O (R10208, EC 4.2.1.59). Catalysed by 3-hydroxyacyl-[acyl-carrier-protein] dehydratase: fabZ.
* UDP-N-acetylmuramoyl-L-alanine <=> UDP-N-acetylmuramoyl-L-alanyl-D-glutamate. ATP + UDP-N-acetylmuramoyl-L-alanine + D-Glutamate <=> ADP + Orthophosphate + UDP-N-acetylmuramoyl-L-alanyl-D-glutamate (R02783, EC 6.3.2.9). Catalysed by UDP-N-acetylmuramoylalanine--D-glutamate ligase: IV454_13975.
* UDP-N-acetylmuramoyl-L-alanyl-gamma-D-glutamyl-L-lysine <=> UDPMurNAc(oyl-L-Ala-D-gamma-Glu-L-Lys-D-Ala-D-Ala). ATP + UDP-N-acetylmuramoyl-L-alanyl-gamma-D-glutamyl-L-lysine + D-Alanyl-D-alanine <=> ADP + Orthophosphate + UDPMurNAc(oyl-L-Ala-D-gamma-Glu-L-Lys-D-Ala-D-Ala) (R04573, EC 6.3.2.10). Catalysed by UDP-N-acetylmuramoyl-tripeptide--D-alanyl-D-alanine ligase: murF.
* UDPMurNAc(oyl-L-Ala-D-gamma-Glu-L-Lys-D-Ala-D-Ala) <=> MurAc(oyl-L-Ala-D-gamma-Glu-L-Lys-D-Ala-D-Ala)-diphospho-undecaprenol. UDPMurNAc(oyl-L-Ala-D-gamma-Glu-L-Lys-D-Ala-D-Ala) + di-trans,poly-cis-Undecaprenyl phosphate <=> UMP + MurAc(oyl-L-Ala-D-gamma-Glu-L-Lys-D-Ala-D-Ala)-diphospho-undecaprenol (R05629, EC 2.7.8.13). Catalysed by phospho-N-acetylmuramoyl-pentapeptide-transferase: IV454_13970.
* MurAc(oyl-L-Ala-D-gamma-Glu-L-Lys-D-Ala-D-Ala)-diphospho-undecaprenol <=> Undecaprenyl-diphospho-N-acetylmuramoyl-(N-acetylglucosamine)-L-alanyl-gamma-D-glutamyl-L-lysyl-D-alanyl-D-alanine. MurAc(oyl-L-Ala-D-gamma-Glu-L-Lys-D-Ala-D-Ala)-diphospho-undecaprenol + UDP-N-acetyl-alpha-D-glucosamine <=> Undecaprenyl-diphospho-N-acetylmuramoyl-(N-acetylglucosamine)-L-alanyl-gamma-D-glutamyl-L-lysyl-D-alanyl-D-alanine + UDP (R05662, EC 2.4.1.227). Catalysed by UDP-N-acetylglucosamine--N-acetylmuramyl-(pentapeptide) pyrophosphoryl-undecaprenol N-acetylglucosamine transferase: murG.
* XTP <=> Xanthosine 5'-phosphate. XTP + H2O <=> Xanthosine 5'-phosphate + Diphosphate (R02720, EC 3.6.1.66). Catalysed by XTP/dITP diphosphohydrolase: rdgB.
* Pantetheine <=> Pantetheine 4'-phosphate. ATP + Pantetheine <=> ADP + Pantetheine 4'-phosphate (R02971, EC 2.7.1.33). Catalysed by type III pantothenate kinase: IV454_12900.
* Leukotriene B4 <=> Leukotriene A4. Leukotriene A4 + H2O <=> Leukotriene B4 (R03057, EC 3.3.2.6). Catalysed by leukotriene-A4 hydrolase: IV454_10030.
* UDP-N-acetylmuramoyl-L-alanine <=> UDP-N-acetylmuramate. ATP + UDP-N-acetylmuramate + L-Alanine <=> ADP + Orthophosphate + UDP-N-acetylmuramoyl-L-alanine (R03193, EC 6.3.2.8). Catalysed by UDP-N-acetylmuramate--alanine ligase: IV454_13990.
* 4-Trimethylammoniobutanal <=> 4-Trimethylammoniobutanoate. 4-Trimethylammoniobutanal + NAD+ + H2O <=> 4-Trimethylammoniobutanoate + NADH + H+ (R03283, EC 1.2.1.3). Catalysed by aldehyde dehydrogenase (NAD+): IV454_14305.
* 2-Carboxy-2,5-dihydro-5-oxofuran-2-acetate <=> 2-Oxo-2,3-dihydrofuran-5-acetate. 2-Carboxy-2,5-dihydro-5-oxofuran-2-acetate <=> 2-Oxo-2,3-dihydrofuran-5-acetate + CO2 (R03470, EC 4.1.1.44). Catalysed by 4-carboxymuconolactone decarboxylase: IV454_03780, IV454_28610.
* 2',3'-Cyclic AMP <=> 3'-AMP. 2',3'-Cyclic AMP + H2O <=> 3'-AMP (R03537, EC 3.1.4.16). Catalysed by 2',3'-cyclic-nucleotide 2'-phosphodiesterase / 3'-nucleotidase: IV454_22465.
* 3'-AMP <=> Adenosine. 3'-AMP + H2O <=> Adenosine + Orthophosphate (R01562, EC 3.1.3.6). Catalysed by 2',3'-cyclic-nucleotide 2'-phosphodiesterase / 3'-nucleotidase: IV454_22465; 5'/3'-nucleotidase: surE.
* 2',3'-Cyclic UMP <=> 3'-UMP. 2',3'-Cyclic UMP + H2O <=> 3'-UMP (R03538, EC 3.1.4.16). Catalysed by 2',3'-cyclic-nucleotide 2'-phosphodiesterase / 3'-nucleotidase: IV454_22465.
* 3'-UMP <=> Uridine. 3'-UMP + H2O <=> Uridine + Orthophosphate (R01877, EC 3.1.3.6). Catalysed by 2',3'-cyclic-nucleotide 2'-phosphodiesterase / 3'-nucleotidase: IV454_22465; 5'/3'-nucleotidase: surE.
* Carbamate <=> Carbamoyl phosphate. ATP + Carbamate <=> ADP + Carbamoyl phosphate (R01395, EC 6.3.5.5). Catalysed by carbamoyl-phosphate synthase large subunit: carB; carbamoyl-phosphate synthase small subunit: carA.
* Hydrogen selenide <=> Selenophosphoric acid. ATP + Hydrogen selenide + H2O <=> AMP + Selenophosphoric acid + Orthophosphate (R03595, EC 2.7.9.3). Catalysed by selenide, water dikinase: selD (IV454_28305).
* Glutaminyl-tRNA <=> L-Glutamine. ATP + L-Glutamine + tRNA(Gln) <=> AMP + Diphosphate + Glutaminyl-tRNA (R03652, EC 6.1.1.18). Catalysed by glutaminyl-tRNA synthetase: IV454_15630.
* Phylloquinone <=> Phylloquinol. Phylloquinone + NADH + H+ <=> Phylloquinol + NAD+ (R03816, EC 1.6.5.2). Catalysed by NAD(P)H dehydrogenase (quinone): wrbA.
* Glutaminyl-tRNA <=> L-Glutamyl-tRNA(Gln). Glutaminyl-tRNA + L-Glutamate + Orthophosphate + ADP <=> L-Glutamyl-tRNA(Gln) + L-Glutamine + ATP + H2O (R03905, EC 6.3.5.7). Catalysed by aspartyl-tRNA(Asn)/glutamyl-tRNA(Gln) amidotransferase subunit A: gatA (IV454_12855); aspartyl-tRNA(Asn)/glutamyl-tRNA(Gln) amidotransferase subunit B: gatB (IV454_12850); aspartyl-tRNA(Asn)/glutamyl-tRNA(Gln) amidotransferase subunit C: gatC (IV454_12860).
* 2',3'-Cyclic CMP <=> 3'-CMP. 2',3'-Cyclic CMP + H2O <=> 3'-CMP (R03929, EC 3.1.4.16). Catalysed by 2',3'-cyclic-nucleotide 2'-phosphodiesterase / 3'-nucleotidase: IV454_22465.
* 3'-CMP <=> Cytidine. 3'-CMP + H2O <=> Cytidine + Orthophosphate (R02370, EC 3.1.3.6). Catalysed by 2',3'-cyclic-nucleotide 2'-phosphodiesterase / 3'-nucleotidase: IV454_22465; 5'/3'-nucleotidase: surE.
* alpha-D-Galactosyl-(1->4)-beta-D-galactosyl-(1->4)-beta-D-glucosyl-(1<->1)-ceramide <=> Lactosylceramide. alpha-D-Galactosyl-(1->4)-beta-D-galactosyl-(1->4)-beta-D-glucosyl-(1<->1)-ceramide + H2O <=> D-Galactose + Lactosylceramide (R03618, EC 3.2.1.22). Catalysed by alpha-galactosidase: IV454_05015.
* 2-Methylbut-2-enoyl-CoA <=> (S)-2-Methylbutanoyl-CoA. (S)-2-Methylbutanoyl-CoA + Acceptor <=> 2-Methylbut-2-enoyl-CoA + Reduced acceptor (R03172, EC 1.3.8.1, 1.3.8.7). Catalysed by butyryl-CoA dehydrogenase: IV454_07085; acyl-CoA dehydrogenase: IV454_21985.
* O-1-Alk-1-enyl-2-acyl-sn-glycero-3-phosphoethanolamine <=> 1-Alkenyl-2-acylglycerol. O-1-Alk-1-enyl-2-acyl-sn-glycero-3-phosphoethanolamine + H2O <=> 1-Alkenyl-2-acylglycerol + Ethanolamine phosphate (R07381, EC 3.1.4.3). Catalysed by phospholipase C: IV454_12025, IV454_20200, IV454_20950, IV454_24185.
* 5-Hydroxyindoleacetaldehyde <=> 5-Hydroxyindoleacetate. 5-Hydroxyindoleacetaldehyde + NAD+ + H2O <=> 5-Hydroxyindoleacetate + H+ + NADH (R04903, EC 1.2.1.3). Catalysed by aldehyde dehydrogenase (NAD+): IV454_14305.
* Se-Methyl-L-selenocysteine <=> Methaneselenol. Se-Methyl-L-selenocysteine + H2O <=> Pyruvate + Ammonia + Methaneselenol (R09366, EC 4.4.1.1). Catalysed by cystathionine gamma-lyase: IV454_17180.
* L-Selenocystathionine <=> Selenohomocysteine. L-Selenocystathionine + H2O <=> Selenohomocysteine + Ammonia + Pyruvate (R04941, EC 4.4.1.13). Catalysed by cysteine-S-conjugate beta-lyase: IV454_22225.
* Selenohomocysteine <=> L-Selenomethionine. Selenohomocysteine + 5-Methyltetrahydropteroyltri-L-glutamate <=> L-Selenomethionine + Tetrahydropteroyltri-L-glutamate (R09365, EC 2.1.1.13, 2.1.1.14). Catalysed by 5-methyltetrahydrofolate--homocysteine methyltransferase: metH; 5-methyltetrahydropteroyltriglutamate--homocysteine methyltransferase: metE.
* L-Selenomethionine <=> Methaneselenol. L-Selenomethionine + H2O <=> Methaneselenol + Ammonia + 2-Oxobutanoate (R04770, EC 4.4.1.1). Catalysed by cystathionine gamma-lyase: IV454_17180.
* L-Selenomethionine <=> Selenomethionyl-tRNA(Met). ATP + L-Selenomethionine + tRNA(Met) <=> AMP + Diphosphate + Selenomethionyl-tRNA(Met) (R04773, EC 6.1.1.10). Catalysed by methionyl-tRNA synthetase: metG (IV454_18080), IV454_24135.
* 2',3'-Cyclic GMP <=> Guanosine 3'-phosphate. 2',3'-Cyclic GMP + H2O <=> Guanosine 3'-phosphate (R05135, EC 3.1.4.16). Catalysed by 2',3'-cyclic-nucleotide 2'-phosphodiesterase / 3'-nucleotidase: IV454_22465.
* Guanosine 3'-phosphate <=> Guanosine. Guanosine 3'-phosphate + H2O <=> Guanosine + Orthophosphate (R02148, EC 3.1.3.6). Catalysed by 2',3'-cyclic-nucleotide 2'-phosphodiesterase / 3'-nucleotidase: IV454_22465; 5'/3'-nucleotidase: surE.
* trans-3-Chloroacrylic acid <=> trans-3-Chloroallyl aldehyde. trans-3-Chloroallyl aldehyde + H2O <=> trans-3-Chloroacrylic acid + 2 H+ (R05237, EC 1.2.1.3). Catalysed by aldehyde dehydrogenase (NAD+): IV454_14305.
* trans-3-Chloroallyl aldehyde <=> trans-3-Chloro-2-propene-1-ol. trans-3-Chloro-2-propene-1-ol + NAD+ <=> trans-3-Chloroallyl aldehyde + NADH + H+ (R05233, EC 1.1.1.1). Catalysed by S-(hydroxymethyl)glutathione dehydrogenase / alcohol dehydrogenase: IV454_13350.
* cis-3-Chloroacrylic acid <=> cis-3-Chloroallyl aldehyde. cis-3-Chloroallyl aldehyde + H2O <=> cis-3-Chloroacrylic acid + 2 H+ (R05238, EC 1.2.1.3). Catalysed by aldehyde dehydrogenase (NAD+): IV454_14305.
* cis-3-Chloroallyl aldehyde <=> cis-3-Chloro-2-propene-1-ol. cis-3-Chloro-2-propene-1-ol + NAD+ <=> cis-3-Chloroallyl aldehyde + NADH + H+ (R05234, EC 1.1.1.1). Catalysed by S-(hydroxymethyl)glutathione dehydrogenase / alcohol dehydrogenase: IV454_13350.
* Chloroacetic acid <=> Chloroacetaldehyde. Chloroacetaldehyde + NAD+ + H2O <=> Chloroacetic acid + NADH + H+ (R05286, EC 1.2.1.3). Catalysed by aldehyde dehydrogenase (NAD+): IV454_14305.
* cis-2-Chloro-4-carboxymethylenebut-2-en-1,4-olide <=> 2-Chloromaleylacetate. cis-2-Chloro-4-carboxymethylenebut-2-en-1,4-olide + H2O <=> 2-Chloromaleylacetate (R05511, EC 3.1.1.45). Catalysed by carboxymethylenebutenolidase: IV454_26855.
* D-Galactarate <=> 5-Dehydro-4-deoxy-D-glucarate. D-Galactarate <=> 5-Dehydro-4-deoxy-D-glucarate + H2O (R05608, EC 4.2.1.42). Catalysed by galactarate dehydratase: garD (IV454_15675).
* L-Allothreonine <=> Glycine. L-Allothreonine <=> Glycine + Acetaldehyde (R06171, EC 4.1.2.48). Catalysed by threonine aldolase: ltaE.
* 3-Fluoro-cis,cis-muconate <=> 4-Fluoromuconolactone (R08116, EC 5.5.1.1). Catalysed by muconate cycloisomerase: IV454_29740.
* 4-Fluoromuconolactone <=> 2-Maleylacetate. 4-Fluoromuconolactone + H2O <=> 2-Maleylacetate + Hydrofluoric acid (R08121, EC 3.1.1.45). Catalysed by carboxymethylenebutenolidase: IV454_26855.
* Linamarin <=> Acetone cyanohydrin. Linamarin + H2O <=> Acetone cyanohydrin + beta-D-Glucose (R10040, EC 3.2.1.21). Catalysed by beta-glucosidase: IV454_05025, IV454_11505, IV454_17410; beta-glucosidase: IV454_13665, IV454_19850, IV454_27750.
* L-Allothreonine <=> L-2-Amino-3-oxobutanoic acid. L-Allothreonine + NADP+ <=> L-2-Amino-3-oxobutanoic acid + NADPH + H+ (R10851, EC 1.1.1.381). Catalysed by 3-hydroxy acid dehydrogenase / malonic semialdehyde reductase: IV454_30135.
* (S)-2-Aminobutanoate <=> 2-Oxobutanoate. (S)-2-Aminobutanoate + 2-Oxoglutarate <=> 2-Oxobutanoate + L-Glutamate (R10991, EC 2.6.1.42). Catalysed by branched-chain amino acid aminotransferase: IV454_29690.
* (S)-2-Aminobutanoate <=> gamma-L-Glutamyl-L-2-aminobutyrate. ATP + L-Glutamate + (S)-2-Aminobutanoate <=> ADP + Orthophosphate + gamma-L-Glutamyl-L-2-aminobutyrate (R10993, EC 6.3.2.2). Catalysed by glutamate---cysteine ligase: IV454_08545, gshA.
* gamma-L-Glutamyl-L-2-aminobutyrate <=> Ophthalmate. ATP + gamma-L-Glutamyl-L-2-aminobutyrate + Glycine <=> ADP + Orthophosphate + Ophthalmate (R10994, EC 6.3.2.3). Catalysed by glutathione synthase: gshB.
* H. pylori KDO2-lipid IVA <=> Stearoyl-KDO2-lipid IVA. Octadecanoyl-[acyl-carrier protein] + H. pylori KDO2-lipid IVA <=> Stearoyl-KDO2-lipid IVA + Acyl-carrier protein (R12193, EC 2.3.1.-). Catalysed by Kdo2-lipid IVA lauroyltransferase/acyltransferase: IV454_09585.
* Acyl-[acyl-carrier protein] <=> Acyl phosphate. Acyl-[acyl-carrier protein] + Orthophosphate <=> Acyl phosphate + Acyl-carrier protein (R12240, EC 2.3.1.274). Catalysed by phosphate acyltransferase: plsX (IV454_18415).
* Daidzin <=> Daidzein. Daidzin + H2O <=> Daidzein + beta-D-Glucose (R13051, EC 3.2.1.21). Catalysed by beta-glucosidase: IV454_05025, IV454_11505, IV454_17410; beta-glucosidase: IV454_13665, IV454_19850, IV454_27750.
* Acyl-[acyl-carrier protein] + Malonyl-[acyl-carrier protein] <=> 3-Oxoacyl-[acyl-carrier protein] + CO2 + Acyl-carrier protein (R02768, EC 2.3.1.179, 2.3.1.41). Catalysed by 3-oxoacyl-[acyl-carrier-protein] synthase I: IV454_10460, IV454_20140, IV454_27290, IV454_31480; 3-oxoacyl-[acyl-carrier-protein] synthase II: fabF, IV454_20125, IV454_20130, IV454_20135, IV454_27275.

[Other genes on the map]
* ccoN (IV454_21215): cytochrome-c oxidase, cbb3-type subunit I [K00404; EC 7.1.1.9]
* ccoO (IV454_21220): cytochrome-c oxidase, cbb3-type subunit II [K00405]
* ccoP (IV454_21230): cytochrome-c oxidase, cbb3-type subunit III [K00406]
* IV454_21225: cbb3-type cytochrome c oxidase subunit 3 [K00407]
* petA (IV454_09360): ubiquinol-cytochrome c reductase iron-sulfur subunit [K00411; EC 7.1.1.8]
* IV454_09355: cytochrome bc complex cytochrome b subunit [K00412]
* IV454_09350: cytochrome c1 [K00413]
* cydX (IV454_29185): cytochrome bd-I oxidase subunit CydX [K00424; EC 7.1.1.7]
* IV454_01365: transposase [K00507; EC 1.14.19.1]
* atpB (IV454_08180): F0F1 ATP synthase subunit [K02108]
* atpE (IV454_08185): F0F1 ATP synthase subunit [K02110]
* IV454_08200: F0F1 ATP synthase subunit alpha [K02111; EC 7.1.2.2, 7.2.2.1]
* atpD (IV454_08210): F0F1 ATP synthase subunit beta [K02112; EC 7.1.2.2, 7.2.2.1]
* IV454_08195: F0F1 ATP synthase subunit delta [K02113]
* IV454_08215: F0F1 ATP synthase subunit epsilon [K02114]
* atpG (IV454_08205): F0F1 ATP synthase subunit gamma [K02115]
* IV454_13735: cytochrome c oxidase assembly protein [K02258]
* ctaD (IV454_13730): cytochrome c oxidase subunit I [K02274; EC 7.1.1.9]
* coxB (IV454_13725): cytochrome c oxidase subunit II [K02275; EC 7.1.1.9]
* IV454_13745: cytochrome c oxidase subunit 3 [K02276; EC 7.1.1.9]
* IV454_21160: RbsD or FucU transport [K02431; EC 5.1.3.29]
* waaC (IV454_03015): lipopolysaccharide heptosyltransferase I [K02841; EC 2.4.99.23]
* waaF (IV454_02285): lipopolysaccharide heptosyltransferase II [K02843; EC 2.4.99.24]
* IV454_13955: penicillin-binding protein 2 [K03587; EC 3.4.16.4]
* mtgA (IV454_03155): monofunctional biosynthetic peptidoglycan transglycosylase [K03814; EC 2.4.99.28]
* IV454_21320: NAD(P)/FAD-dependent oxidoreductase [K03885; EC 1.6.5.9]
* IV454_28575: NAD(P)/FAD-dependent oxidoreductase [K03885; EC 1.6.5.9]
* IV454_10625: penicillin-binding protein 1A [K05366; EC 2.4.99.28, 3.4.16.4]
* IV454_22385: PBP1A family penicillin-binding protein [K05366; EC 2.4.99.28, 3.4.16.4]
* IV454_27685: transglycosylase domain-containing protein [K05366; EC 2.4.99.28, 3.4.16.4]
* pbpC (IV454_17675): penicillin-binding protein 1C [K05367; EC 2.4.99.28]
* mrdA (IV454_12880): penicillin-binding protein 2 [K05515; EC 3.4.16.4]
* IV454_06075: D-alanyl-D-alanine carboxypeptidase [K07258; EC 3.4.16.4]
* dacB (IV454_07195): D-alanyl-D-alanine carboxypeptidase/D-alanyl-D-alanine-endopeptidase [K07259; EC 3.4.16.4, 3.4.21.-]
* IV454_01670: c-type cytochrome [K08738]
* IV454_02020: cache domain-containing protein [K08738]
* IV454_03820: cache domain-containing protein [K08738]
* IV454_06500: c-type cytochrome [K08738]
* IV454_14735: cache domain-containing protein [K08738]
* IV454_20235: cache domain-containing protein [K08738]
* IV454_20415: cache domain-containing protein [K08738]
* IV454_25400: SCP2 sterol-binding domain-containing protein [K24843]
* IV454_05035: AGE family epimerase/isomerase [K29027; EC 5.3.1.7]
* IV454_25630: alpha-hydroxy-acid oxidizing protein [K29125; EC 1.1.5.15]

[Modules complete in this genome]
* Valine/isoleucine biosynthesis, pyruvate => valine / 2-oxobutanoate => isoleucine (M00019)
* Serine biosynthesis, glycerate-3P => serine (M00020)
* Cysteine biosynthesis, serine => cysteine (M00021)
* Shikimate pathway, phosphoenolpyruvate + erythrose-4P => chorismate (M00022)
* Tryptophan biosynthesis, chorismate => tryptophan (M00023)
* Phenylalanine biosynthesis, chorismate => phenylpyruvate => phenylalanine (M00024)
* Tyrosine biosynthesis, chorismate => HPP => tyrosine (M00025)
* Riboflavin biosynthesis, plants and bacteria, GTP => riboflavin/FMN/FAD (M00125)
* Tetrahydrofolate biosynthesis, GTP => THF (M00126)
* Histidine biosynthesis, PRPP => histidine (M00026)
* Methionine degradation (M00035)
* Pyrimidine degradation, uracil => beta-alanine, thymine => 3-aminoisobutanoate (M00046)
* De novo purine biosynthesis, PRPP + glutamine => IMP (M00048)
* Adenine ribonucleotide biosynthesis, IMP => ADP,ATP (M00049)
* Guanine ribonucleotide biosynthesis, IMP => GDP,GTP (M00050)
* Pyrimidine ribonucleotide biosynthesis, UMP => UDP/UTP,CDP/CTP (M00052)
* Cytochrome c oxidase, cbb3-type (M00156)
* Deoxyribonucleotide biosynthesis, ADP/GDP/CDP/UDP => dATP/dGTP/dCTP/dUTP (M00053)
* beta-Oxidation, acyl-CoA synthesis (M00086)
* CMP-KDO biosynthesis, ribulose-5P => CMP-KDO (M00063)
* Cytochrome bd ubiquinol oxidase (M00153)
* Cysteine biosynthesis, homocysteine + serine => cysteine (M00338)
* Histidine degradation, histidine => N-formiminoglutamate => glutamate (M00045)
* NADH:quinone oxidoreductase, prokaryotes (M00144)
* Succinate dehydrogenase, prokaryotes (M00149)
* Citrate cycle, first carbon oxidation, oxaloacetate => 2-oxoglutarate (M00010)
* Citrate cycle, second carbon oxidation, 2-oxoglutarate => oxaloacetate (M00011)
* Glyoxylate cycle (M00012)
* Glycolysis, core module involving three-carbon compounds (M00002)
* Gluconeogenesis, oxaloacetate => fructose-6P (M00003)
* PRPP biosynthesis, ribose-5P => PRPP (M00005)
* Glycolysis (Embden-Meyerhof pathway), glucose => pyruvate (M00001)
* NAD biosynthesis, aspartate => quinolinate => NAD (M00115)
* Ubiquinone biosynthesis, prokaryotes, chorismate (+ polyprenyl-PP) => ubiquinol (M00117)
* Glutathione biosynthesis, glutamate => glutathione (M00118)
* Pentose phosphate pathway, non-oxidative phase, fructose-6P => ribose-5P (M00007)
* Citrate cycle (TCA cycle, Krebs cycle) (M00009)
* Proline biosynthesis, glutamate => proline (M00015)
* Lysine biosynthesis, succinyl-DAP pathway, aspartate => lysine (M00016)
* Threonine biosynthesis, aspartate => homoserine => threonine (M00018)
* Coenzyme A biosynthesis, pantothenate => CoA (M00120)
* Heme biosynthesis, plants and bacteria, glutamate => heme (M00121)
* Cobalamin biosynthesis, cobyrinate a,c-diamide => cobalamin (M00122)
* Biotin biosynthesis, pimeloyl-ACP/CoA => biotin (M00123)
* Assimilatory sulfate reduction, sulfate => H2S (M00176)
* Denitrification, nitrate => nitrogen (M00529)
* Cytochrome bc1 complex respiratory unit (M00151)
* Cytochrome c oxidase, prokaryotes (M00155)
* UDP-Glc biosynthesis, Glc => UDP-Glc (M00549)
* Galactonate degradation, De Ley-Doudoroff pathway, galactonate => glycerate-3P (M00552)
* Glycine cleavage system (M00621)
* Galactose degradation, Leloir pathway, galactose => alpha-D-glucose-1P (M00632)
* UDP-Gal biosynthesis, Gal => UDP-Gal (M00554)
* Dissimilatory nitrate reduction, nitrate => ammonia (M00530)
* Sulfur oxidation, SOX system, thiosulfate => sulfate (M00595)
* Isoleucine biosynthesis, threonine => 2-oxobutanoate => isoleucine (M00570)
* F-type ATPase, prokaryotes and chloroplasts (M00157)
* Leucine biosynthesis, 2-oxoisovalerate => 2-oxoisocaproate (M00432)
* Fatty acid biosynthesis, initiation (M00082)
* CAM (Crassulacean acid metabolism), dark (M00168)
* Pyruvate oxidation, pyruvate => acetyl-CoA (M00307)
* Phosphatidylethanolamine (PE) biosynthesis, PA => PS => PE (M00093)
* Arginine biosynthesis, ornithine => arginine (M00844)
* dTDP-L-Rha biosynthesis, Glc-1P => dTDP-L-Rha (M00793)
* Arginine succinyltransferase pathway, arginine => glutamate (M00879)
* Lipoic acid biosynthesis, plants and bacteria, octanoyl-ACP => dihydrolipoyl-E2/H (M00881)
* Molybdenum cofactor biosynthesis, GTP => molybdenum cofactor (M00880)
* Pyrimidine deoxyribonucleotide biosynthesis, UDP => dTTP (M00938)
* Hydroxyproline degradation, trans-4-hydroxy-L-proline => 2-oxoglutarate (M00948)
* Proline degradation, proline => glutamate (M00970)
* Guanine ribonucleotide degradation, GMP => Urate (M00959)
* UDP-GlcNAc biosynthesis, prokaryotes, Fru-6P => UDP-GlcNAc (M00909)
* Adenine ribonucleotide degradation, AMP => Urate (M00958)
* Ubiquinone biosynthesis, O2-independent, prokaryotes, chorismate (+ polyprenyl-PP) => ubiquinol (M00989)
* UDP-MurNAc biosynthesis, Fru-6P => UDP-MurNAc (M00995)
* UDP-GalNAcA biosynthesis, UDP-GlcNAc => UDP-GalNAcA (M01036)
* PreQ1 biosynthesis, GTP => 7-Aminomethyl-7-deazaguanine (M00988)
* UDP-MurNAc biosynthesis, anhMurNAc => UDP-MurNAc (M00996)
* UDP-Galf biosynthesis, UDP-Glc => UDP-Galf (M01004)
* Methylcitrate cycle (M00982)
* GDP-Man biosynthesis, Fru-6P => GDP-Man (M01000)
* GDP-6-deoxy-Tal biosynthesis, GDP-Man => GDP-6-deoxy-Tal (M01019)

[Related pathways]
* Glycolysis / Gluconeogenesis; Citrate cycle (TCA cycle); Pentose phosphate pathway; Pentose and glucuronate interconversions; Fructose and mannose metabolism; Galactose metabolism; Ascorbate and aldarate metabolism; Fatty acid biosynthesis; Fatty acid degradation; Mycolic acid biosynthesis; Ubiquinone and other terpenoid-quinone biosynthesis; Oxidative phosphorylation; Arginine biosynthesis; Purine metabolism; Pyrimidine metabolism; Alanine, aspartate and glutamate metabolism; Glycine, serine and threonine metabolism; Monobactam biosynthesis; Cysteine and methionine metabolism; Valine, leucine and isoleucine degradation; Valine, leucine and isoleucine biosynthesis; Lysine biosynthesis; Lysine degradation; Penicillin and cephalosporin biosynthesis; Arginine and proline metabolism; Carbapenem biosynthesis; Histidine metabolism; Tyrosine metabolism; Phenylalanine metabolism; Chlorocyclohexane and chlorobenzene degradation; Benzoate degradation; Fluorobenzoate degradation; Tryptophan metabolism; Phenylalanine, tyrosine and tryptophan biosynthesis; Novobiocin biosynthesis; Staurosporine biosynthesis; beta-Alanine metabolism; Taurine and hypotaurine metabolism; Selenocompound metabolism; Cyanoamino acid metabolism; D-Amino acid metabolism; Glutathione metabolism; Starch and sucrose metabolism; Amino sugar and nucleotide sugar metabolism; Streptomycin biosynthesis; Polyketide sugar unit biosynthesis; Acarbose and validamycin biosynthesis; Lipopolysaccharide biosynthesis; O-Antigen nucleotide sugar biosynthesis; Exopolysaccharide biosynthesis; Peptidoglycan biosynthesis; Teichoic acid biosynthesis; Glycerolipid metabolism; Inositol phosphate metabolism; Glycerophospholipid metabolism; Ether lipid metabolism; Arachidonic acid metabolism; alpha-Linolenic acid metabolism; Sphingolipid metabolism; Pyruvate metabolism; Toluene degradation; Chloroalkane and chloroalkene degradation; Naphthalene degradation; Aminobenzoate degradation; Glyoxylate and dicarboxylate metabolism; Nitrotoluene degradation; Propanoate metabolism; Styrene degradation; Butanoate metabolism; C5-Branched dibasic acid metabolism; One carbon pool by folate; Methane metabolism; Carbon fixation by Calvin cycle; Other carbon fixation pathways; Thiamine metabolism; Riboflavin metabolism; Vitamin B6 metabolism; Nicotinate and nicotinamide metabolism; Pantothenate and CoA biosynthesis; Biotin metabolism; Lipoic acid metabolism; Folate biosynthesis; Porphyrin metabolism; Terpenoid backbone biosynthesis; Limonene degradation; Carotenoid biosynthesis; Pinene, camphor and geraniol degradation; Nitrogen metabolism; Sulfur metabolism; Caprolactam degradation; Degradation of flavonoids; Biosynthesis of various other secondary metabolites; Biosynthesis of various plant secondary metabolites; Biosynthesis of unsaturated fatty acids; Biosynthesis of siderophore group nonribosomal peptides; Biosynthesis of vancomycin group antibiotics
